Glycerophospholipid metabolism in Bacillus cereus FRI 35 (part 2 of 2)
Subsystem of AGORA2 Bacillus cereus FRI 35, a genome-scale metabolic model of Bacillus cereus FRI 35, version 2.01. It holds 202 reactions and 82 genes.

reaction | equation | compartment | EC | gene rule | PMID
isotetradecanoyl-1-acylglycerol-3-phosphate O-acyltransferase | 1-isotetradecanoyl-sn-glycerol 3-phosphate (12-methyl-tridecanoyl, iso-C14) + fa1coa,Iso-C14:0 CoA Isotetradecanoyl-CoA -> Coenzyme A + proton + 1,2-diisotetradecanoyl-sn-glycerol 3-phosphate (12-methyl-tridecanoyl, iso-C14) | cytosol | 2.3.1.51 | WP_000277773.1 or BCK_RS07205 or BCK_RS24225 or WP_000616593.1 | -
isotetradecanoyl-phosphatidate cytidylyltransferase | CTP + proton + 1,2-diisotetradecanoyl-sn-glycerol 3-phosphate (12-methyl-tridecanoyl, iso-C14) -> CDP-1,2-diisotetradecanoylglycerol (12-methyl-tridecanoyl, iso-C14) + Diphosphate | cytosol | 2.7.7.41 | BCK_RS16810 or WP_000813586.1 | -
isotetradecanoyl-CDPdiacylglycerolsn-glycerol-3-phosphate 3-phosphatidyltransferase | CDP-1,2-diisotetradecanoylglycerol (12-methyl-tridecanoyl, iso-C14) + Glycerol 3-phosphate -> CMP + proton + Phosphatidylglycerophosphate (12-methyltridecanoyl, iso-C14) | cytosol | 2.7.8.5 | BCK_RS17010 or WP_001052965.1 | -
isotetradecanoyl-Phosphatidylglycerophosphate phosphohydrolase | Water + Phosphatidylglycerophosphate (12-methyltridecanoyl, iso-C14) -> Phosphatidylglycerol (12-methyltridecanoyl, iso-C14) + hydrogenphosphate | cytosol | 3.1.3.27 | WP_014893438.1 or (BCK_RS23900 or BCK_RS12000 or BCK_RS01925) | -
isotetradecanoyl-CDPdiacylglycerol-serine O-phosphatidyltransferase | CDP-1,2-diisotetradecanoylglycerol (12-methyl-tridecanoyl, iso-C14) + L-serine -> CMP + proton + Phosphatidylserine (12-methyl-tridecanoyl, iso-C14) | cytosol | 2.7.8.8 | WP_000285422.1 or WP_014893259.1 or BCK_RS03435 or BCK_RS01275 | -
isotetradecanoyl-phosphatidylserine decarboxylase | proton + Phosphatidylserine (12-methyl-tridecanoyl, iso-C14) -> Carbon dioxide + Phosphatidylethanolamine (12-methyl-tridecanoyl, iso-C14) | cytosol | 4.1.1.65 | BCK_RS14120 | -
isopentadecanoyl-glycerol-3-phosphate O-acyltransferase | Glycerol 3-phosphate + proton + fa3coa,Iso-C15:0 CoA Isopentadecanoyl-CoA -> 1-isopentadecanoyl-sn-glycerol 3-phosphate (13-methyl-tetradecanoyl, iso-C15) + Coenzyme A | cytosol | 2.3.1.15 | (WP_000610849.1 or WP_000258965.1) or (BCK_RS17915 and BCK_RS16655) | -
isopentadecanoyl-1-acylglycerol-3-phosphate O-acyltransferase | 1-isopentadecanoyl-sn-glycerol 3-phosphate (13-methyl-tetradecanoyl, iso-C15) + fa3coa,Iso-C15:0 CoA Isopentadecanoyl-CoA -> Coenzyme A + proton + 1,2-diisopentadecanoyl-sn-glycerol 3-phosphate (13-methyl-tetradecanoyl, iso-C15) | cytosol | 2.3.1.51 | WP_000616593.1 or BCK_RS24225 or BCK_RS07205 or WP_000277773.1 | -
isopentadecanoyl-phosphatidate cytidylyltransferase | CTP + proton + 1,2-diisopentadecanoyl-sn-glycerol 3-phosphate (13-methyl-tetradecanoyl, iso-C15) -> CDP-1,2-diisopentadecanoylglycerol (13-methyl-tetradecanoyl, iso-C15) + Diphosphate | cytosol | 2.7.7.41 | BCK_RS16810 or WP_000813586.1 | -
isopentadecanoyl-CDPdiacylglycerolsn-glycerol-3-phosphate 3-phosphatidyltransferase | CDP-1,2-diisopentadecanoylglycerol (13-methyl-tetradecanoyl, iso-C15) + Glycerol 3-phosphate -> CMP + proton + Phosphatidylglycerophosphate (13-methyltetradecanoyl, iso-C15) | cytosol | 2.7.8.5 | WP_001052965.1 or BCK_RS17010 | -
isopentadecanoyl-Phosphatidylglycerophosphate phosphohydrolase | Water + Phosphatidylglycerophosphate (13-methyltetradecanoyl, iso-C15) -> Phosphatidylglycerol (13-methyltetradecanoyl, iso-C15) + hydrogenphosphate | cytosol | 3.1.3.27 | WP_014893438.1 or (BCK_RS23900 or BCK_RS01925 or BCK_RS12000) | -
isopentadecanoyl-CDPdiacylglycerol-serine O-phosphatidyltransferase | CDP-1,2-diisopentadecanoylglycerol (13-methyl-tetradecanoyl, iso-C15) + L-serine -> CMP + proton + Phosphatidylserine (13-methyl-tetradecanoyl, iso-C15) | cytosol | 2.7.8.8 | BCK_RS01275 or BCK_RS03435 or WP_000285422.1 or WP_014893259.1 | -
isopentadecanoyl-phosphatidylserine decarboxylase | proton + Phosphatidylserine (13-methyl-tetradecanoyl, iso-C15) -> Carbon dioxide + Phosphatidylethanolamine (13-methyl-tetradecanoyl, iso-C15) | cytosol | 4.1.1.65 | BCK_RS14120 | -
isohexadecanoyl-glycerol-3-phosphate O-acyltransferase | Glycerol 3-phosphate + proton + fa6coa,Iso-C16:0 CoA Isohexadecanoyl-CoA -> 1-isohexadecanoyl-sn-glycerol 3-phosphate (14-methyl-pentadecanoyl, iso-C16) + Coenzyme A | cytosol | 2.3.1.15 | (WP_000258965.1 or WP_000610849.1) or (BCK_RS16655 and BCK_RS17915) | -
isohexadecanoyl-1-acylglycerol-3-phosphate O-acyltransferase | 1-isohexadecanoyl-sn-glycerol 3-phosphate (14-methyl-pentadecanoyl, iso-C16) + fa6coa,Iso-C16:0 CoA Isohexadecanoyl-CoA -> Coenzyme A + proton + 1,2-diisohexadecanoyl-sn-glycerol 3-phosphate (14-methyl-pentadecanoyl, iso-C16) | cytosol | 2.3.1.51 | BCK_RS24225 or WP_000277773.1 or BCK_RS07205 or WP_000616593.1 | -
isohexadecanoyl-phosphatidate cytidylyltransferase | CTP + proton + 1,2-diisohexadecanoyl-sn-glycerol 3-phosphate (14-methyl-pentadecanoyl, iso-C16) -> CDP-1,2-diisohexadecanoylglycerol (14-methyl-pentadecanoyl, iso-C16) + Diphosphate | cytosol | 2.7.7.41 | BCK_RS16810 or WP_000813586.1 | -
isohexadecanoyl-CDPdiacylglycerolsn-glycerol-3-phosphate 3-phosphatidyltransferase | CDP-1,2-diisohexadecanoylglycerol (14-methyl-pentadecanoyl, iso-C16) + Glycerol 3-phosphate -> CMP + proton + Phosphatidylglycerophosphate (14-methylpentadecanoyl, iso-C16) | cytosol | 2.7.8.5 | WP_001052965.1 or BCK_RS17010 | -
isohexadecanoyl-Phosphatidylglycerophosphate phosphohydrolase | Water + Phosphatidylglycerophosphate (14-methylpentadecanoyl, iso-C16) -> Phosphatidylglycerol (14-methylpentadecanoyl, iso-C16) + hydrogenphosphate | cytosol | 3.1.3.27 | WP_014893438.1 or (BCK_RS23900 or BCK_RS01925 or BCK_RS12000) | -
isohexadecanoyl-CDPdiacylglycerol-serine O-phosphatidyltransferase | CDP-1,2-diisohexadecanoylglycerol (14-methyl-pentadecanoyl, iso-C16) + L-serine -> CMP + proton + Phosphatidylserine (14-methyl-pentadecanoyl, iso-C16) | cytosol | 2.7.8.8 | BCK_RS03435 or BCK_RS01275 or WP_014893259.1 or WP_000285422.1 | -
isohexadecanoyl-phosphatidylserine decarboxylase | proton + Phosphatidylserine (14-methyl-pentadecanoyl, iso-C16) -> Carbon dioxide + Phosphatidylethanolamine (14-methyl-pentadecanoyl, iso-C16) | cytosol | 4.1.1.65 | BCK_RS14120 | -
isoheptadecanoyl-glycerol-3-phosphate O-acyltransferase | Glycerol 3-phosphate + fa11coa, Iso-C17:0 CoA Isoheptadecanoyl-CoA -> 1-isoheptadecanoyl-sn-glycerol 3-phosphate (15-methyl-hexadecanoyl, iso-C17) + Coenzyme A | cytosol | 2.3.1.15 | (WP_000610849.1 or WP_000258965.1) or (BCK_RS17915 and BCK_RS16655) | -
isoheptadecanoyl-1-acylglycerol-3-phosphate O-acyltransferase | 1-isoheptadecanoyl-sn-glycerol 3-phosphate (15-methyl-hexadecanoyl, iso-C17) + fa11coa, Iso-C17:0 CoA Isoheptadecanoyl-CoA -> Coenzyme A + 1,2-diisoheptadecanoyl-sn-glycerol 3-phosphate (15-methyl-hexadecanoyl, iso-C17) | cytosol | 2.3.1.51 | WP_000616593.1 or BCK_RS24225 or WP_000277773.1 or BCK_RS07205 | -
isoheptadecanoyl-phosphatidate cytidylyltransferase | CTP + proton + 1,2-diisoheptadecanoyl-sn-glycerol 3-phosphate (15-methyl-hexadecanoyl, iso-C17) -> CDP-1,2-diisoheptadecanoylglycerol (15-methyl-hexadecanoyl, iso-C17) + Diphosphate | cytosol | 2.7.7.41 | BCK_RS16810 or WP_000813586.1 | -
isoheptadecanoyl-CDPdiacylglycerolsn-glycerol-3-phosphate 3-phosphatidyltransferase | CDP-1,2-diisoheptadecanoylglycerol (15-methyl-hexadecanoyl, iso-C17) + Glycerol 3-phosphate -> CMP + proton + Phosphatidylglycerophosphate (15-methyl-hexadecanoyl, iso-C17) | cytosol | 2.7.8.5 | WP_001052965.1 or BCK_RS17010 | -
isoheptadecanoyl-Phosphatidylglycerophosphate phosphohydrolase | Water + Phosphatidylglycerophosphate (15-methyl-hexadecanoyl, iso-C17) -> Phosphatidylglycerol (15-methyl-hexadecanoyl, iso-C17) + hydrogenphosphate | cytosol | 3.1.3.27 | WP_014893438.1 or (BCK_RS23900 or BCK_RS01925 or BCK_RS12000) | -
isoheptadecanoyl-CDPdiacylglycerol-serine O-phosphatidyltransferase | CDP-1,2-diisoheptadecanoylglycerol (15-methyl-hexadecanoyl, iso-C17) + L-serine -> CMP + proton + Phosphatidylserine (15-methyl-hexadecanoyl, iso-C17) | cytosol | 2.7.8.8 | BCK_RS03435 or BCK_RS01275 or WP_014893259.1 or WP_000285422.1 | -
isoheptadecanoyl-phosphatidylserine decarboxylase | proton + Phosphatidylserine (15-methyl-hexadecanoyl, iso-C17) -> Carbon dioxide + Phosphatidylethanolamine (15-methyl-hexadecanoyl, iso-C17) | cytosol | 4.1.1.65 | BCK_RS14120 | -
isoheptadecanoyl-phosphatidic acid phosphatase | Water + 1,2-diisoheptadecanoyl-sn-glycerol 3-phosphate (15-methyl-hexadecanoyl, iso-C17) -> 1,2-Diisoheptadecanoyl-sn-glycerol + hydrogenphosphate | cytosol | 3.1.3.4 | - | -
isoheptadecanoyl-Diacylglycerol kinase | 1,2-Diisoheptadecanoyl-sn-glycerol + ATP -> ADP + proton + 1,2-diisoheptadecanoyl-sn-glycerol 3-phosphate (15-methyl-hexadecanoyl, iso-C17) | cytosol | 2.7.1.107 | WP_000085774.1 or WP_000977677.1 or BCK_RS14305 or WP_000715476.1 | -
glycerol-3-phosphate cytidylyltransferase | CTP + Glycerol 3-phosphate + proton -> CDPglycerol + Diphosphate | cytosol | 2.7.7.39 | - | -
Glycerol-3-Phosphate Dehydrogenase (NAD) | Glycerol 3-phosphate + Nicotinamide adenine dinucleotide <-> Dihydroxyacetone phosphate + proton + Nicotinamide adenine dinucleotide - reduced | cytosol | 1.1.1.94 | BCK_RS00835 or BCK_RS00835 | -
Alkaline Phosphatase | Dihydroxyacetone phosphate + Water -> glycerone + hydrogenphosphate | cytosol | 3.1.3.1 | BCK_RS14090 or WP_000454756.1 or WP_000418898.1 or WP_000714924.1 or BCK_RS20520 or WP_000437067.1 or WP_000750578.1 or WP_000434855.1 or WP_000418902.1 or WP_000067230.1 | -
Acyl-CoA:glycerone-phosphate O-acyltransferase | Acyl coenzyme A + Dihydroxyacetone phosphate <-> 1-acylglycerone 3-phosphate(2-) + Coenzyme A + proton | cytosol | - | BCK_RS08870 or WP_001121522.1 | -
glycerol-3-phosphate dehydrogenase (NADP) | Glycerol 3-phosphate + Nicotinamide adenine dinucleotide phosphate -> Dihydroxyacetone phosphate + proton + Nicotinamide adenine dinucleotide phosphate - reduced | cytosol | 1.1.1.94 | BCK_RS00835 or BCK_RS00835 | -
glycerol-3-phosphate dehydrogenase (ubiquinone-8) | Glycerol 3-phosphate + Ubiquinone-8 -> Dihydroxyacetone phosphate + Ubiquinol-8 | cytosol | 1.1.99.5 | WP_000672811.1 | -
glycerol-3-phosphate dehydrogenase (menaquinone-8) | Glycerol 3-phosphate + Menaquinone 8 -> Dihydroxyacetone phosphate + Menaquinol 8 | cytosol | 1.1.99.5 | BCK_RS03130 | -
glycerol-3-phosphate dehydrogenase (demethylmenaquinone-8) | 2-Demethylmenaquinone 8 + Glycerol 3-phosphate -> 2-Demethylmenaquinol 8 + Dihydroxyacetone phosphate | cytosol | 1.1.99.5 | BCK_RS03130 | -
glycerol 3 phosphate dehydrogenase FAD irreversible | Flavin adenine dinucleotide oxidized + Glycerol 3-phosphate -> Dihydroxyacetone phosphate + Flavin adenine dinucleotide reduced | cytosol | - | BCK_RS03130 or WP_000672811.1 | -
Phosphatidylserine syntase (n-C14:0) | CDP-1,2-ditetradecanoylglycerol + L-serine -> CMP + proton + phosphatidylserine (ditetradecanoyl, n-C14:0) | cytosol | 2.7.8.8 | BCK_RS03435 or BCK_RS01275 or WP_000285422.1 or WP_014893259.1 | -
Phosphatidylserine decarboxylase (n-C14:0) | proton + phosphatidylserine (ditetradecanoyl, n-C14:0) -> Carbon dioxide + phosphatidylethanolamine (ditetradecanoyl, n-C14:0) | cytosol | 4.1.1.65 | BCK_RS14120 | -
anteisopentadecanoyl-UDP-glucosyltransferase (monoglucosyl) | 1,2-Dianteisopentadecanoyl-sn-glycerol + UDPglucose <-> proton + Monoglucosyl-1,2 dianteisopentadecanoylglycerol + UDP | cytosol | - | BCK_RS05780 | -
anteisopentadecanoyl-UDP-glucosyltransferase (diglucosyl) | Monoglucosyl-1,2 dianteisopentadecanoylglycerol + UDPglucose <-> Diglucosyl-1,2 dianteisopentadecanoylglycerol + proton + UDP | cytosol | - | BCK_RS05780 | -
apolipoprotein N acyl transferase | Acetyl-CoA + Water + 2,3,4,5-Tetrahydrodipicolinate <-> N Acetyl L 2 amino 6 oxopimelate + Coenzyme A | cytosol | 2.3.1.- | 1217984.3.3061.peg | -
6-carboxyhexanoate-CoA ligase | ATP + Coenzyme A + Pimelate -> AMP + Pimeloyl-CoA + Diphosphate | cytosol | 6.2.1.14 | - | -
CTP:D-fructose-6-phosphate 1-phosphotransferase | CTP + D-Fructose 6-phosphate <-> CDP + D-Fructose 1,6-bisphosphate + proton | cytosol | - | BCK_RS08285 or WP_000148224.1 or BCK_RS08280 | -
1,2-Diacyl-3-beta-D-galactosyl-sn-glycerol acylhydrolase | D-Galactosyldiacylglycerol + 2 Water <-> Galactosylglycerol + 2 R total + 2 proton | cytosol | - | BCK_RS22375 | -
diacylglycerol kinase (n-C12:0) | 1,2-Diacyl-sn-glycerol (didodecanoyl, n-C12:0) + ATP -> ADP + proton + 1,2-didodecanoyl-sn-glycerol 3-phosphate | cytosol | 2.7.1.107 | WP_000977677.1 or BCK_RS14305 or WP_000715476.1 or WP_000085774.1 | -
diacylglycerol kinase (n-C14:0) | 1,2-Diacyl-sn-glycerol (ditetradecanoyl, n-C14:0) + ATP -> ADP + proton + 1,2-ditetradecanoyl-sn-glycerol 3-phosphate | cytosol | 2.7.1.107 | WP_000085774.1 or WP_000715476.1 or BCK_RS14305 or WP_000977677.1 | -
diacylglycerol kinase (n-C14:1) | 1,2-Diacyl-sn-glycerol (ditetradec-7-enoyl, n-C14:1) + ATP -> ADP + proton + 1,2-ditetradec-7-enoyl-sn-glycerol 3-phosphate | cytosol | 2.7.1.107 | WP_000085774.1 or BCK_RS14305 or WP_000977677.1 or WP_000715476.1 | -
diacylglycerol kinase (n-C16:0) | 1,2-Diacyl-sn-glycerol (dihexadecanoyl, n-C16:0) + ATP -> ADP + proton + 1,2-dihexadecanoyl-sn-glycerol 3-phosphate | cytosol | 2.7.1.107 | BCK_RS14305 or WP_000977677.1 or WP_000715476.1 or WP_000085774.1 | -
diacylglycerol kinase (n-C16:1) | 1,2-Diacyl-sn-glycerol (dihexadec-9-enoyl, n-C16:1) + ATP -> ADP + proton + 1,2-dihexadec-9-enoyl-sn-glycerol 3-phosphate | cytosol | 2.7.1.107 | WP_000715476.1 or BCK_RS14305 or WP_000977677.1 or WP_000085774.1 | -
diacylglycerol kinase (n-C18:1) | 1,2-Diacyl-sn-glycerol (dioctadec-11-enoyl, n-C18:1) + ATP -> ADP + proton + 1,2-dioctadec-11-enoyl-sn-glycerol 3-phosphate | cytosol | 2.7.1.107 | WP_000715476.1 or BCK_RS14305 or WP_000977677.1 or WP_000085774.1 | -
Ethanolamine-Phosphate Cytidylyltransferase | (2-Aminoethyl)phosphonate + CTP + proton -> CMP-2-aminoethylphosphonate + Diphosphate | cytosol | 2.7.7.14 | BCK_RS14150 | -
Glycerophosphodiester Phosphodiesterase (Glycerophosphocholine) | sn-Glycero-3-phosphocholine + Water -> Choline + Glycerol 3-phosphate + proton | cytosol | 3.1.4.2, 3.1.4.46 | (BCK_RS09025 or BCK_RS05285 or WP_001226336.1 or BCK_RS14985 or WP_001164725.1 or WP_000725558.1) or (BCK_RS18430 or BCK_RS22065) | -
Choline dehydrogenase (NADP) | Choline + Nicotinamide adenine dinucleotide phosphate <-> betaine aldehyde + proton + Nicotinamide adenine dinucleotide phosphate - reduced | cytosol | - | BCK_RS24105 or WP_000644519.1 or WP_000645245.1 or BCK_RS13975 or BCK_RS22185 or WP_000546066.1 or WP_000437341.1 or WP_001158505.1 | -
Phosphatidylcholine:Sterol O-Acyltransferase | cholesterol + Phosphatidylcholine -> lysophosphatidylcholine + cholesterol ester | cytosol | 2.3.1.43 | WP_001077310.1 or BCK_RS15265 | -
Lysolecithin 2,3-acylmutase | 2-Acyl-Sn-Glycero-3-Phosphocholine <-> lysophosphatidylcholine | cytosol | - | WP_000521482.1 or BCK_RS07425 | -
Lysoplasmalogen Ethanolamine Phosphohydrolase | 1-(1-Alkenyl)-Sn-Glycero-3-Phosphoethanolamine + Water -> 1-(1-Alkenyl)-Sn-Glycerol + O-phosphonatoethanaminium(1-) + proton | cytosol | 3.1.4.38 | WP_000676779.1 | -
Phosphoethanolamine Cytidyltransferase | CTP + O-phosphonatoethanaminium(1-) + proton -> CDP-ethanolamine(1-) + Diphosphate | cytosol | 2.7.7.14 | BCK_RS14150 | -
Alkyl Acylglycerol Phosphoethanolamine Transferase | 1-alkyl 2-acylglycerol + CDP-ethanolamine(1-) + proton -> 1-alkyl 2-acylglycerol 3-phosphoethanolamine + CMP + Water | cytosol | - | WP_000893058.1 or BCK_RS16340 | -
anteisopentadecanoyl-Diacylglycerol kinase | 1,2-Dianteisopentadecanoyl-sn-glycerol + ATP -> ADP + proton + 1,2-dianteisopentadecanoyl-sn-glycerol 3-phosphate (12-methyl-tetradecanoyl, anteiso-C15) | cytosol | 2.7.1.107 | WP_000085774.1 or BCK_RS14305 or WP_000977677.1 or WP_000715476.1 | -
isohexadecanoyl-Diacylglycerol kinase | 1,2-Diisohexadecanoyl-sn-glycerol + ATP -> ADP + proton + 1,2-diisohexadecanoyl-sn-glycerol 3-phosphate (14-methyl-pentadecanoyl, iso-C16) | cytosol | 2.7.1.107 | WP_000085774.1 or WP_000977677.1 or BCK_RS14305 or WP_000715476.1 | -
isopentadecanoyl-Diacylglycerol kinase | 1,2-Diisopentadecanoyl-sn-glycerol + ATP -> ADP + proton + 1,2-diisopentadecanoyl-sn-glycerol 3-phosphate (13-methyl-tetradecanoyl, iso-C15) | cytosol | 2.7.1.107 | WP_000715476.1 or BCK_RS14305 or WP_000977677.1 or WP_000085774.1 | -
isotetradecanoyl-Diacylglycerol kinase | 1,2-Diisotetradecanoyl-sn-glycerol + ATP -> ADP + proton + 1,2-diisotetradecanoyl-sn-glycerol 3-phosphate (12-methyl-tridecanoyl, iso-C14) | cytosol | 2.7.1.107 | BCK_RS14305 or WP_000977677.1 or WP_000715476.1 or WP_000085774.1 | -
Lysophospholipase L1 (2-acylglycerophosphoethanolamine, n-C12:0) | 1-Acyl-sn-glycero-3-phosphoethanolamine (n-C12:0) + Water -> laurate + sn-Glycero-3-phosphoethanolamine + proton | cytosol | 3.1.1.5 | BCK_RS25870 | -
Glycerophosphodiester phosphodiesterase (Glycerophosphoethanolamine) | sn-Glycero-3-phosphoethanolamine + Water -> Ethanolamine + Glycerol 3-phosphate + proton | cytosol | 3.1.4.46 | (BCK_RS14985 or WP_001164725.1 or WP_000725558.1 or BCK_RS05285 or BCK_RS09025 or WP_001226336.1) or (BCK_RS18430 or BCK_RS22065) | -
Lysophospholipase L1 (2-acylglycerophosphoethanolamine, n-C14:0) | 1-Acyl-sn-glycero-3-phosphoethanolamine (n-C14:0) + Water -> sn-Glycero-3-phosphoethanolamine + proton + tetradecanoate (n-C14:0) | cytosol | 3.1.1.5 | BCK_RS25870 | -
Lysophospholipase L1 (2-acylglycerophosphoethanolamine, n-C14:1) | 1-Acyl-sn-glycero-3-phosphoethanolamine (n-C14:1) + Water -> sn-Glycero-3-phosphoethanolamine + proton + tetradecenoate (n-C14:1) | cytosol | 3.1.1.5 | BCK_RS25870 | -
Lysophospholipase L1 (2-acylglycerophosphoethanolamine, n-C16:0) | 1-Acyl-sn-glycero-3-phosphoethanolamine (n-C16:0) + Water -> sn-Glycero-3-phosphoethanolamine + proton + Hexadecanoate (n-C16:0) | cytosol | 3.1.1.5 | BCK_RS25870 | -
Lysophospholipase L1 (2-acylglycerophosphoethanolamine, n-C16:1) | 1-Acyl-sn-glycero-3-phosphoethanolamine (n-C16:1) + Water -> sn-Glycero-3-phosphoethanolamine + proton + Hexadecenoate (n-C16:1) | cytosol | 3.1.1.5 | BCK_RS25870 | -
Lysophospholipase L1 (2-acylglycerophosphoethanolamine, n-C18:0) | 1-Acyl-sn-glycero-3-phosphoethanolamine (n-C18:0) + Water -> sn-Glycero-3-phosphoethanolamine + proton + octadecanoate (n-C18:0) | cytosol | 3.1.1.5 | BCK_RS25870 | -
Lysophospholipase L1 (2-acylglycerophosphoethanolamine, n-C18:1) | 1-Acyl-sn-glycero-3-phosphoethanolamine (n-C18:1) + Water -> sn-Glycero-3-phosphoethanolamine + proton + octadecenoate (n-C18:1) | cytosol | 3.1.1.5 | BCK_RS25870 | -
Lysophospholipase L1 (2-acylglycerophosphoglycerol, n-C12:0) | 1-Acyl-sn-glycero-3-phosphoglycerol (n-C12:0) + Water -> laurate + Glycerophosphoglycerol + proton | cytosol | 3.1.1.5 | BCK_RS25870 | -
Glycerophosphodiester phosphodiesterase (Glycerophosphoglycerol) | Glycerophosphoglycerol + Water -> Glycerol 3-phosphate + Glycerol + proton | cytosol | 3.1.4.46 | (WP_001226336.1 or BCK_RS09025 or BCK_RS05285 or WP_000725558.1 or WP_001164725.1 or BCK_RS14985) or (BCK_RS22065 or BCK_RS18430) | -
Lysophospholipase L1 (2-acylglycerophosphoglycerol, n-C14:0) | 1-Acyl-sn-glycero-3-phosphoglycerol (n-C14:0) + Water -> Glycerophosphoglycerol + proton + tetradecanoate (n-C14:0) | cytosol | 3.1.1.5 | BCK_RS25870 | -
Lysophospholipase L1 (2-acylglycerophosphoglycerol, n-C14:1) | 1-Acyl-sn-glycero-3-phosphoglycerol (n-C14:1) + Water -> Glycerophosphoglycerol + proton + tetradecenoate (n-C14:1) | cytosol | 3.1.1.5 | BCK_RS25870 | -
Lysophospholipase L1 (2-acylglycerophosphoglycerol, n-C16:0) | 1-Acyl-sn-glycero-3-phosphoglycerol (n-C16:0) + Water -> Glycerophosphoglycerol + proton + Hexadecanoate (n-C16:0) | cytosol | 3.1.1.5 | BCK_RS25870 | -
Lysophospholipase L1 (2-acylglycerophosphoglycerol, n-C16:1) | 1-Acyl-sn-glycero-3-phosphoglycerol (n-C16:1) + Water -> Glycerophosphoglycerol + proton + Hexadecenoate (n-C16:1) | cytosol | 3.1.1.5 | BCK_RS25870 | -
Lysophospholipase L1 (2-acylglycerophosphoglycerol, n-C18:0) | 1-Acyl-sn-glycero-3-phosphoglycerol (n-C18:0) + Water -> Glycerophosphoglycerol + proton + octadecanoate (n-C18:0) | cytosol | 3.1.1.5 | BCK_RS25870 | -
Lysophospholipase L1 (2-acylglycerophosphoglycerol, n-C18:1) | 1-Acyl-sn-glycero-3-phosphoglycerol (n-C18:1) + Water -> Glycerophosphoglycerol + proton + octadecenoate (n-C18:1) | cytosol | 3.1.1.5 | BCK_RS25870 | -
Lysophospholipase L2 (2-acylglycerophosphotidate, n-C12:0) | 2-dodecanoyl-sn-glycerol 3-phosphate + Water -> laurate + Glycerol 3-phosphate + 2 proton | cytosol | 3.1.1.5 | BCK_RS25870 | -
Lysophospholipase L2 (2-acylglycerophosphotidate, n-C14:0) | 2-tetradecanoyl-sn-glycerol 3-phosphate + Water -> Glycerol 3-phosphate + 2 proton + tetradecanoate (n-C14:0) | cytosol | 3.1.1.5 | BCK_RS25870 | -
Lysophospholipase L2 (2-acylglycerophosphotidate, n-C14:1) | 2-tetradec-7-enoyl-sn-glycerol 3-phosphate + Water -> Glycerol 3-phosphate + 2 proton + tetradecenoate (n-C14:1) | cytosol | 3.1.1.5 | BCK_RS25870 | -
Lysophospholipase L2 (2-acylglycerophosphotidate, n-C16:0) | 2-hexadecanoyl-sn-glycerol 3-phosphate + Water -> Glycerol 3-phosphate + 2 proton + Hexadecanoate (n-C16:0) | cytosol | 3.1.1.5 | BCK_RS25870 | -
Lysophospholipase L2 (2-acylglycerophosphotidate, n-C16:1) | 2-hexadec-9-enoyl-sn-glycerol 3-phosphate + Water -> Glycerol 3-phosphate + 2 proton + Hexadecenoate (n-C16:1) | cytosol | 3.1.1.5 | BCK_RS25870 | -
Lysophospholipase L2 (2-acylglycerophosphotidate, n-C18:0) | 2-octadecanoyl-sn-glycerol 3-phosphate + Water -> Glycerol 3-phosphate + 2 proton + octadecanoate (n-C18:0) | cytosol | 3.1.1.5 | BCK_RS25870 | -
Lysophospholipase L2 (2-acylglycerophosphotidate, n-C18:1) | 2-octadec-11-enoyl-sn-glycerol 3-phosphate + Water -> Glycerol 3-phosphate + 2 proton + octadecenoate (n-C18:1) | cytosol | 3.1.1.5 | BCK_RS25870 | -
Lysophospholipase L2 (2-acylglycerophosphoethanolamine, n-C12:0) | 2-Acyl-sn-glycero-3-phosphoethanolamine (n-C12:0) + Water -> laurate + sn-Glycero-3-phosphoethanolamine + proton | cytosol | 3.1.1.5 | BCK_RS25870 | -
Lysophospholipase L2 (2-acylglycerophosphoethanolamine, n-C14:0) | 2-Acyl-sn-glycero-3-phosphoethanolamine (n-C14:0) + Water -> sn-Glycero-3-phosphoethanolamine + proton + tetradecanoate (n-C14:0) | cytosol | 3.1.1.5 | BCK_RS25870 | -
Lysophospholipase L2 (2-acylglycerophosphoethanolamine, n-C14:1) | 2-Acyl-sn-glycero-3-phosphoethanolamine (n-C14:1) + Water -> sn-Glycero-3-phosphoethanolamine + proton + tetradecenoate (n-C14:1) | cytosol | 3.1.1.5 | BCK_RS25870 | -
Lysophospholipase L2 (2-acylglycerophosphoethanolamine, n-C16:0) | 2-Acyl-sn-glycero-3-phosphoethanolamine (n-C16:0) + Water -> sn-Glycero-3-phosphoethanolamine + proton + Hexadecanoate (n-C16:0) | cytosol | 3.1.1.5 | BCK_RS25870 | -
Lysophospholipase L2 (2-acylglycerophosphoethanolamine, n-C16:1) | 2-Acyl-sn-glycero-3-phosphoethanolamine (n-C16:1) + Water -> sn-Glycero-3-phosphoethanolamine + proton + Hexadecenoate (n-C16:1) | cytosol | 3.1.1.5 | BCK_RS25870 | -
Lysophospholipase L2 (2-acylglycerophosphoethanolamine, n-C18:0) | 2-Acyl-sn-glycero-3-phosphoethanolamine (n-C18:0) + Water -> sn-Glycero-3-phosphoethanolamine + proton + octadecanoate (n-C18:0) | cytosol | 3.1.1.5 | BCK_RS25870 | -
Lysophospholipase L2 (2-acylglycerophosphoethanolamine, n-C18:1) | 2-Acyl-sn-glycero-3-phosphoethanolamine (n-C18:1) + Water -> sn-Glycero-3-phosphoethanolamine + proton + octadecenoate (n-C18:1) | cytosol | 3.1.1.5 | BCK_RS25870 | -
Lysophospholipase L2 (2-acylglycerophosphoglycerol, n-C12:0) | 2-Acyl-sn-glycero-3-phosphoglycerol (n-C12:0) + Water -> laurate + Glycerophosphoglycerol + proton | cytosol | 3.1.1.5 | BCK_RS25870 | -
Lysophospholipase L2 (2-acylglycerophosphoglycerol, n-C14:0) | 2-Acyl-sn-glycero-3-phosphoglycerol (n-C14:0) + Water -> Glycerophosphoglycerol + proton + tetradecanoate (n-C14:0) | cytosol | 3.1.1.5 | BCK_RS25870 | -
Lysophospholipase L2 (2-acylglycerophosphoglycerol, n-C14:1) | 2-Acyl-sn-glycero-3-phosphoglycerol (n-C14:1) + Water -> Glycerophosphoglycerol + proton + tetradecenoate (n-C14:1) | cytosol | 3.1.1.5 | BCK_RS25870 | -
Lysophospholipase L2 (2-acylglycerophosphoglycerol, n-C16:0) | 2-Acyl-sn-glycero-3-phosphoglycerol (n-C16:0) + Water -> Glycerophosphoglycerol + proton + Hexadecanoate (n-C16:0) | cytosol | 3.1.1.5 | BCK_RS25870 | -
Lysophospholipase L2 (2-acylglycerophosphoglycerol, n-C16:1) | 2-Acyl-sn-glycero-3-phosphoglycerol (n-C16:1) + Water -> Glycerophosphoglycerol + proton + Hexadecenoate (n-C16:1) | cytosol | 3.1.1.5 | BCK_RS25870 | -
Lysophospholipase L2 (2-acylglycerophosphoglycerol, n-C18:0) | 2-Acyl-sn-glycero-3-phosphoglycerol (n-C18:0) + Water -> Glycerophosphoglycerol + proton + octadecanoate (n-C18:0) | cytosol | 3.1.1.5 | BCK_RS25870 | -
Lysophospholipase L2 (2-acylglycerophosphoglycerol, n-C18:1) | 2-Acyl-sn-glycero-3-phosphoglycerol (n-C18:1) + Water -> Glycerophosphoglycerol + proton + octadecenoate (n-C18:1) | cytosol | 3.1.1.5 | BCK_RS25870 | -
CTP:N-methylethanolamine-phosphate cytidylyltransferase | N-methylethanolaminium phosphate(1-) + CTP + proton <-> CDP-N-methylethanolamine + Diphosphate | cytosol | - | WP_000288295.1 or BCK_RS07840 | -